Path2Models BMID000000142714: Reactions with no subsystem (part 3 of 3)
Organism: Chlamydia trachomatis L1/440/LN
364 reactions and 152 genes.

reaction | equation | compartment | EC | gene rule | PMID
MNXR63885_i | phosphate + alpha-D-glucose <=> alpha-D-glucose 1-phosphate(2-) + alpha-D-glucose | intracellular | 2.4.1.1 | MetaCyc_GJU4_262_MONOMER | -
MNXR61970_i | alpha-D-glucose <=> glycogen | intracellular | 2.4.1.18 | MetaCyc_GJU4_924_MONOMER | -
MNXR37145_i | alpha-maltotetraose + alpha-D-glucose 1-phosphate(2-) <=> glycogen + phosphate | intracellular | 2.4.1.1 | MetaCyc_GJU4_262_MONOMER | -
MNXR61973_i | limit dextrin + alpha-D-glucose 1-phosphate(2-) <=> glycogen + phosphate | intracellular | 2.4.1.1 | MetaCyc_GJU4_262_MONOMER | -
MNXR22483_i | a long-linear glucan + alpha-D-glucose <=> a short glucan | intracellular | 2.4.1.25 | MetaCyc_GJU4_91_MONOMER | -
MNXR62566_i | linear maltodextrin + alpha-D-glucose <=> linear maltodextrin + beta-maltose | intracellular | 2.4.1.25 | MetaCyc_GJU4_91_MONOMER | -
1,4-alpha-D-Glucan:orthophosphate alpha-D-glucosyltransferase | linear maltodextrin + phosphate <=> linear maltodextrin + alpha-D-glucose 1-phosphate(2-) | intracellular | 2.4.1.1 | MetaCyc_GJU4_262_MONOMER | -
MNXR37560_i | a linear malto-oligosaccharide + phosphate <=> a linear malto-oligosaccharide + alpha-D-glucose 1-phosphate(2-) | intracellular | 2.4.1.1 | MetaCyc_GJU4_262_MONOMER | -
MNXR39737_i | alpha-maltotriose + alpha-D-glucose 1-phosphate(2-) <=> alpha-maltotetraose + phosphate | intracellular | 2.4.1.1 | MetaCyc_GJU4_262_MONOMER | -
MNXR39730_i | beta-D-glucose + alpha-maltotetraose <=> alpha-maltotriose + beta-maltose | intracellular | 2.4.1.25 | MetaCyc_GJU4_91_MONOMER | -
MNXR39733_i | beta-D-glucose + alpha-maltoheptaose <=> alpha-maltohexaose + beta-maltose | intracellular | - | MetaCyc_GJU4_91_MONOMER | -
MNXR39720_i | H2O + alpha-maltotriose <=> beta-maltose + alpha-D-glucose | intracellular | 3.2.1.20 | - | -
MNXR61972_i | ADP + alpha-D-glucose <=> ADP-D-glucose + alpha-D-glucose | intracellular | 2.4.1.21 | MetaCyc_GJU4_848_MONOMER | -
MNXR62592_i | alpha-maltotriose + glucan <=> D-glucopyranose + glucan | intracellular | 2.4.1.25 | MetaCyc_GJU4_91_MONOMER | -
MNXR63884_i | H2O + limit dextrin <=> alpha-maltotetraose + a debranched limit dextrin | intracellular | 3.2.1.33 | MetaCyc_GJU4_45_MONOMER | -
MNXR37839_i | alpha-D-glucose 1-phosphate(2-) <=> a debranched limit dextrin + phosphate | intracellular | 2.4.1.1 | MetaCyc_GJU4_262_MONOMER | -
MNXR19762_i | beta-D-glucose + a debranched limit dextrin <=> a limit dextrin with short branches + H2O | intracellular | 3.2.1.33 | - | -
MNXR63669_i | limit dextrin <=> a limit dextrin with short branches | intracellular | 2.4.1.25 | MetaCyc_GJU4_91_MONOMER | -
MNXR37629_i | a long-linear glucan + phosphate <=> a long-linear glucan + alpha-D-glucose 1-phosphate(2-) | intracellular | 2.4.1.1 | MetaCyc_GJU4_262_MONOMER | -
MNXR24255_i | beta-D-ribose <=> aldehydo-D-ribose | intracellular | - | - | -
MNXR5507_i | H2O + cytidine <=> aldehydo-D-ribose + cytosine | intracellular | 3.2.2.- | - | -
MNXR6175_i | H2O + uridine <=> uracil + aldehydo-D-ribose | intracellular | 3.2.2.3 | - | -
MNXR24137_i | uracil + an AP(apurinic or apyrimidinic) site created by glycosylic bond cleavage <=> a DNA with uracil | intracellular | 3.2.2.27 | MetaCyc_GJU4_640_MONOMER | -
MNXR61623_i | acetoacetate + butanoyl-CoA <=> butyrate + acetoacetyl-CoA | intracellular | 2.8.3.9 | - | -
MNXR24016_i | a ThiI sulfur-carrier protein + AMP + a thiocarboxy-adenylated-[ThiS-Protein] <=> a [ThiI sulfur-carrier protein]-S-sulfanylcysteine + a carboxy-adenylated-[ThiS sulfur-carrier protein] | intracellular | - | - | -
MNXR49832_i | L-cysteine zwitterion + a [ThiI sulfur-carrier protein]-L-cysteine <=> a [ThiI sulfur-carrier protein]-S-sulfanylcysteine + L-alanine zwitterion | intracellular | 2.8.1.7 | MetaCyc_GJU4_272_MONOMER or MetaCyc_GJU4_727_MONOMER or MetaCyc_GJU4_762_MONOMER | -
MNXR24160_i | L-cysteine zwitterion + an L-cysteine desulfurase <=> L-alanine zwitterion + an [L-cysteine desulfurase]-S-sulfanyl-L-cysteine | intracellular | 2.8.1.7 | MetaCyc_GJU4_272_MONOMER or MetaCyc_GJU4_727_MONOMER or MetaCyc_GJU4_762_MONOMER | -
MNXR49618_i | an L-cysteine desulfurase + S-sulfanyl-[acceptor] <=> an [L-cysteine desulfurase]-S-sulfanyl-L-cysteine + a sulfur acceptor | intracellular | - | MetaCyc_GJU4_272_MONOMER or MetaCyc_GJU4_727_MONOMER or MetaCyc_GJU4_762_MONOMER | -
MNXR22265_i | AMP + an L-cysteine desulfurase + a thiocarboxy-adenylated-[ThiS-Protein] <=> an [L-cysteine desulfurase]-S-sulfanyl-L-cysteine + a carboxy-adenylated-[ThiS sulfur-carrier protein] | intracellular | - | - | -
MNXR62633_i | H(+) + L-cysteine zwitterion + a sulfur acceptor <=> L-alanine zwitterion + S-sulfanyl-[acceptor] | intracellular | 2.8.1.7 | MetaCyc_GJU4_272_MONOMER or MetaCyc_GJU4_727_MONOMER or MetaCyc_GJU4_762_MONOMER | -
MNXR48354_i | a tRNA pseudouridine38-40 <=> a tRNA uridine38-40 | intracellular | 5.4.99.12 | MetaCyc_GJU4_98_MONOMER or MetaCyc_GJU4_110_MONOMER or MetaCyc_GJU4_491_MONOMER | -
MNXR24324_i | AMP + RNase II substrate with no poly-A tail <=> RNase II poly-A substrate mRNA | intracellular | 3.1.13.1 | MetaCyc_GJU4_366_MONOMER or MetaCyc_GJU4_419_MONOMER | -
Formyl-L-methionyl peptide amidohydrolase | H2O + formyl-L-methionyl peptide <=> H(+) + formate + methionyl peptide | intracellular | 3.5.1.88 | MetaCyc_GJU4_373_MONOMER | -
GTP 7,8-8,9-dihydrolase | H2O + GTP <=> H(+) + formate + 7,8-dihydroneopterin 3'-triphosphate(4-) | intracellular | 3.5.4.16 | MetaCyc_GJU4_646_MONOMER | -
MNXR61809_i | H2O + a O-sialoglycoprotein <=> a peptide | intracellular | 3.4.24.57 | MetaCyc_GJU4_206_MONOMER or MetaCyc_GJU4_363_MONOMER | -
MNXR61744_i | H2O + a protein with N-terminal methionine <=> L-methionine zwitterion + a peptide | intracellular | 3.4.11.18 | MetaCyc_GJU4_907_MONOMER | -
MNXR61742_i | protein polypeptide chain <=> a peptide | intracellular | 3.4.11.15, 3.4.11.20, 3.4.11.21, 3.4.11.3, 3.4.11.6, 3.4.18.1, 3.4.21.-, 3.4.21.1, 3.4.21.10, 3.4.21.100, 3.4.21.102, 3.4.21.103, 3.4.21.106, 3.4.21.107, 3.4.21.108, 3.4.21.109, 3.4.21.112, 3.4.21.117, 3.4.21.118, 3.4.21.12, 3.4.21.19, 3.4.21.2, 3.4.21.20, 3.4.21.25, 3.4.21.26, 3.4.21.3, 3.4.21.34, 3.4.21.35, 3.4.21.36, 3.4.21.37, 3.4.21.39, 3.4.21.4, 3.4.21.48, 3.4.21.49, 3.4.21.50, 3.4.21.53, 3.4.21.57, 3.4.21.59, 3.4.21.61, 3.4.21.62, 3.4.21.63, 3.4.21.64, 3.4.21.65, 3.4.21.66, 3.4.21.67, 3.4.21.70, 3.4.21.71, 3.4.21.76, 3.4.21.78, 3.4.21.79, 3.4.21.80, 3.4.21.81, 3.4.21.82, 3.4.21.90, 3.4.21.91, 3.4.21.92, 3.4.21.93, 3.4.21.94, 3.4.21.96, 3.4.21.97, 3.4.21.99, 3.4.22.1, 3.4.22.10, 3.4.22.15, 3.4.22.16, 3.4.22.2, 3.4.22.25, 3.4.22.27, 3.4.22.3, 3.4.22.30, 3.4.22.31, 3.4.22.32, 3.4.22.33, 3.4.22.34, 3.4.22.35, 3.4.22.37, 3.4.22.38, 3.4.22.39, 3.4.22.41, 3.4.22.42, 3.4.22.43, 3.4.22.44, 3.4.22.46, 3.4.22.47, 3.4.22.48, 3.4.22.50, 3.4.22.51, 3.4.22.52, 3.4.22.6, 3.4.22.67, 3.4.22.7, 3.4.22.8, 3.4.23.1, 3.4.23.12, 3.4.23.16, 3.4.23.18, 3.4.23.19, 3.4.23.2, 3.4.23.20, 3.4.23.21, 3.4.23.22, 3.4.23.23, 3.4.23.24, 3.4.23.25, 3.4.23.26, 3.4.23.28, 3.4.23.29, 3.4.23.3, 3.4.23.30, 3.4.23.31, 3.4.23.32, 3.4.23.34, 3.4.23.40, 3.4.23.41, 3.4.23.42, 3.4.23.44, 3.4.23.47, 3.4.23.49, 3.4.23.5, 3.4.24.1, 3.4.24.11, 3.4.24.12, 3.4.24.15, 3.4.24.17, 3.4.24.18, 3.4.24.20, 3.4.24.21, 3.4.24.22, 3.4.24.23, 3.4.24.24, 3.4.24.25, 3.4.24.26, 3.4.24.27, 3.4.24.28, 3.4.24.29, 3.4.24.30, 3.4.24.31, 3.4.24.33, 3.4.24.34, 3.4.24.35, 3.4.24.36, 3.4.24.37, 3.4.24.38, 3.4.24.39, 3.4.24.40, 3.4.24.41, 3.4.24.42, 3.4.24.43, 3.4.24.44, 3.4.24.45, 3.4.24.46, 3.4.24.47, 3.4.24.48, 3.4.24.49, 3.4.24.50, 3.4.24.51, 3.4.24.52, 3.4.24.53, 3.4.24.54, 3.4.24.6, 3.4.24.60, 3.4.24.61, 3.4.24.62, 3.4.24.63, 3.4.24.65, 3.4.24.66, 3.4.24.67, 3.4.24.69, 3.4.24.72, 3.4.24.73, 3.4.24.74, 3.4.24.78, 3.4.24.81, 3.4.24.83, 3.4.24.85, 3.4.25.1, 5.3.4.1 | MetaCyc_GJU4_76_MONOMER or MetaCyc_GJU4_300_MONOMER or MetaCyc_GJU4_746_MONOMER or MetaCyc_GJU4_857_MONOMER or MetaCyc_GJU4_876_MONOMER or MetaCyc_GJU4_364_MONOMER or MetaCyc_GJU4_829_MONOMER | -
MNXR61741_i | H2O + protein polypeptide chain <=> an L-amino acid + a peptide | intracellular | 3.4.11.-, 3.4.11.13, 3.4.11.22, 3.4.11.23 | MetaCyc_GJU4_48_MONOMER | -
MNXR36926_i | L-proline + an L-amino acid <=> a dipeptide with proline at carboxy terminal + H2O | intracellular | 3.4.13.9 | MetaCyc_GJU4_605_MONOMER | -
MNXR61739_i | H2O + a peptide <=> an L-amino acid + a peptide | intracellular | 3.4.11.1, 3.4.11.14, 3.4.11.16, 3.4.11.9, 3.4.16.5, 3.4.17.1, 3.4.17.18, 3.4.17.19 | MetaCyc_GJU4_48_MONOMER | -
MNXR61786_i | H2O + a peptide with a leader sequence <=> a leader sequence + a peptide | intracellular | 3.4.21.89 | MetaCyc_GJU4_21_MONOMER | -
MNXR61807_i | H2O + protein polypeptide chain <=> a peptide | intracellular | 3.4.24.-, 3.4.24.55, 3.4.24.76, 3.4.24.77 | MetaCyc_GJU4_76_MONOMER or MetaCyc_GJU4_857_MONOMER | -
MNXR61783_i | oligopeptide <=> a peptide | intracellular | 3.4.21.83, 3.4.24.16, 3.4.24.70 | MetaCyc_GJU4_76_MONOMER or MetaCyc_GJU4_857_MONOMER | -
MNXR61806_i | H2O + peptidoglycan <=> N-acetylmuramate + a peptide | intracellular | 3.4.24.32, 3.5.1.28 | MetaCyc_GJU4_282_MONOMER | -
MNXR24228_i | GlcNAc-1,6-anhMurNAc-L-Ala-γ-D-Glu-DAP-D-Ala + H2O <=> N-acetyl-β-D-glucosamine(anhydrous)-N-acetylmuramate + L-alanyl-gamma-D-glutamyl-meso-diaminopimelate-D-alanine | intracellular | 3.5.1.28 | MetaCyc_GJU4_282_MONOMER | -
MNXR24194_i | a DNA segment <=> a DNA segment in reverse orientation | intracellular | 5.99.1.- | MetaCyc_GJU4_685_MONOMER or MetaCyc_GJU4_922_MONOMER | -
MNXR21182_i | 4 H2O + 2 a peptidoglycan dimer (mycobacteria) <=> H(+) + a peptidoglycan with D,D cross-links (mycobacteria) + 4 D-alanine zwitterion + ω, mono-trans,octa-cis-decaprenyl diphosphate | intracellular | - | - | -
MNXR21372_i | H(+) + ω, mono-trans,octa-cis-decaprenyl diphosphate + a peptidoglycan dimer (mycobacteria) <=> 2 N-acetylglucosamine--N-acetylmuramyl-(pentapeptide) pyrophosphoryl-decaprenol | intracellular | 2.4.1.- | - | -
MNXR62270_i | H(+) + N-acetylglucosamine--N-acetylmuramyl-(pentapeptide) pyrophosphoryl-decaprenol + UDP <=> N-acetylmuramoyl-pentapeptide-diphospho-decaprenol + UDP-N-acetyl-alpha-D-glucosamine(2-) | intracellular | 2.4.1.227 | MetaCyc_GJU4_810_MONOMER | -
MNXR62269_i | UDP-N-acetylmuramoyl-L-alanyl-D-glutamyl-6-carboxy-L-lysyl-D-alanyl-D-alanine + trans,octacis-decaprenyl phosphate <=> N-acetylmuramoyl-pentapeptide-diphospho-decaprenol + UMP(2-) | intracellular | 2.7.8.- | MetaCyc_GJU4_806_MONOMER | -
RXN-14025 | UMP(2-) + H2O <=> uridine + phosphate | intracellular | - | MetaCyc_GJU4_229_MONOMER | -
MNXR37391_i | ditrans,octacis-undecaprenyl phosphate + UDP-N-acetylmuramoyl-L-alanyl-γ-D-glutamyl-L-lysyl-D-alanine <=> N-acetylmuramoyl-L-alanyl-γ-D-glutamyl-L-lysyl- D-alanyl-diphosphoundecaprenol + UMP(2-) | intracellular | 2.7.8.13 | MetaCyc_GJU4_806_MONOMER | -
MNXR36198_i | UDP-N-acetylmuramoyl-L-alanyl-gamma-D-glutamyl-L-lysyl-D-alanyl-D-alanine(3-) + ditrans,octacis-undecaprenyl phosphate <=> undecaprenyldiphosphonato-N-acetylmuramoyl-L-alanyl-D-gamma-glutamyl-L-lysyl-D-alanyl-D-alanine + UMP(2-) | intracellular | 2.7.8.13 | MetaCyc_GJU4_806_MONOMER | -
MNXR14429_i | H(+) + 2 H(+) + UMP(2-) + 2 phosphate <=> UTP (3-) + 2 H2O | intracellular | 3.1.3.2, 3.6.1.29, 3.6.1.5 | - | -
MNXR21181_i | 4 H2O + 2 a peptidoglycan dimer (mycobacteria) <=> H(+) + a peptidoglycan with L,D cross-links (mycobacteria) + 4 D-alanine zwitterion + ω, mono-trans,octa-cis-decaprenyl diphosphate | intracellular | - | - | -
UDP-N-acetylmuramoyl-L-alanyl-D-glutamyl-6-carboxy-L-lysyl-D-alanyl-D-alanine carboxypeptidase | D-alanine zwitterion + UDP-N-acetylmuramoyl-L-alanyl-D-glutamyl-meso-2,6-diaminoheptanedioate-D-alanine(4-) <=> UDP-N-acetylmuramoyl-L-alanyl-D-glutamyl-6-carboxy-L-lysyl-D-alanyl-D-alanine + H2O | intracellular | 3.4.17.8 | MetaCyc_GJU4_582_MONOMER | -
MNXR62278_i | H(+) + a peptidoglycan with D,D cross-link (S. aureus) + 4 D-alanine zwitterion + Undecaprenyl diphosphate <=> 2 a peptidoglycan dimer (S. aureus) + 3 H2O | intracellular | 3.4.16.4 | MetaCyc_GJU4_582_MONOMER | -
MNXR62348_i | a peptidoglycan dimer (meso-diaminopimelate containing) + 2 H2O <=> a peptidoglycan with D,D cross-links (meso-diaminopimelate containing) + 2 D-alanine zwitterion + Undecaprenyl diphosphate | intracellular | 3.4.16.4 | MetaCyc_GJU4_582_MONOMER | -
MNXR62358_i | H(+) + a peptidoglycan with D,D cross-link (E. faecium) + 4 D-alanine zwitterion + Undecaprenyl diphosphate <=> 2 a peptidoglycan dimer (E. faeciums) + 3 H2O | intracellular | 3.4.16.4 | MetaCyc_GJU4_582_MONOMER | -
MNXR19851_i | D-alanine zwitterion + a N-acetylglucosamine--N-acetylmuramyl-(tetrapeptide) pyrophosphoryl-undecaprenol <=> a lipid II + H2O | intracellular | 3.4.16.4 | MetaCyc_GJU4_582_MONOMER | -
MNXR35070_i | D-alanine zwitterion + UDP-N-acetylmuramoyl-L-alanyl-γ-D-glutamyl-L-lysyl-D-alanine <=> UDP-N-acetylmuramoyl-L-alanyl-gamma-D-glutamyl-L-lysyl-D-alanyl-D-alanine(3-) + H2O | intracellular | 3.4.17.14 | MetaCyc_GJU4_582_MONOMER | -
MNXR26369_i | H(+) + UDP-N-acetylmuramoyl-L-alanyl-gamma-D-glutamyl-L-lysyl-D-alanyl-D-alanine(3-) + ADP + phosphate <=> ATP + D-alanyl-D-alanine + UDP-N-acetylmuramoyl-L-alanyl-D-gamma-glutamyl-L-lysine(3-) | intracellular | 6.3.2.10 | MetaCyc_GJU4_805_MONOMER | -
MNXR61525_i | undecaprenyldiphosphonato-N-acetyl-(N-acetylglucosaminyl)muramoyl-L-alanyl-gamma-D-glutamyl-L-lysyl-D-alanyl-D-alanine + peptidoglycan <=> peptidoglycan + Undecaprenyl diphosphate | intracellular | 2.4.1.129 | - | -
MNXR61699_i | H2O + peptidoglycan <=> N-acetyl-D-glucosamine + a peptidoglycan with cleaved N-acetyl-glucosamine | intracellular | 3.2.1.17 | MetaCyc_GJU4_808_MONOMER | -
MNXR63920_i | H(+) + a peptidoglycan dimer (meso-diaminopimelate containing) + Undecaprenyl diphosphate <=> 2 N-acetylmuramoyl-L-alanyl-D-glutamyl-meso-2,6-diaminopimelyl-D-alanyl-D-alanine-diphosphoundecaprenyl-N-acetylglucosamine | intracellular | 2.4.1.129 | MetaCyc_GJU4_284_MONOMER | -
RXN-14026 | CMP + H2O <=> cytidine + phosphate | intracellular | - | MetaCyc_GJU4_229_MONOMER | -
MNXR19655_i | DNA combined with exogenous DNA to form a recombinational junction <=> resolution of recombinational junction formation of two intact strands | intracellular | 3.1.22.4 | MetaCyc_GJU4_193_MONOMER | -
MNXR61689_i | H2O + chitin <=> chitodextrin | intracellular | 3.2.1.14 | MetaCyc_GJU4_131_MONOMER | -
MNXR62644_i | H2O + chitodextrin <=> beta-D-GlcpNAc-(1->4)-beta-D-GlcpNAc-(1->4)-beta-D-GlcpNAc | intracellular | 3.2.1.14 | MetaCyc_GJU4_131_MONOMER | -
MNXR62643_i | H2O + chitodextrin <=> N,N'-diacetylchitobiose | intracellular | 3.2.1.14 | MetaCyc_GJU4_131_MONOMER | -
MNXR37580_i | H2O + chitin <=> N,N'-diacetylchitobiose | intracellular | 3.2.1.- | MetaCyc_GJU4_131_MONOMER | -
MNXR62606_i | H2O + Asn-tRNA(Asn) <=> 2 H(+) + L-asparagine zwitterion + tRNA(Asn) | intracellular | 3.1.1.29 | MetaCyc_GJU4_851_MONOMER | -
MNXR61873_i | H2O + N-substituted aminoacyl-tRNA <=> an N-substituted amino acid + polynucleotide | intracellular | 3.1.1.29 | MetaCyc_GJU4_851_MONOMER | -
MNXR63873_i | single-stranded DNA <=> a short RNA Segment | intracellular | 2.7.7.- | MetaCyc_GJU4_843_MONOMER | -
MNXR20038_i | a protein with correct disulfide bonds <=> a protein with incorrect disulfide bonds | intracellular | 5.3.4.1 | MetaCyc_GJU4_829_MONOMER | -
Adenosine 3',5'-bisphosphate 3'-phosphohydrolase | H2O + adenosine 3',5'-bisphosphate <=> AMP + phosphate | intracellular | 3.1.3.7 | MetaCyc_GJU4_823_MONOMER | -
MNXR2316_i | (6R)-5,10-methenyltetrahydrofolate + ADP + phosphate <=> (6S)-5-formyltetrahydrofolate(2-) + ATP | intracellular | 6.3.3.2 | - | -
MNXR20037_i | a cis-Δ3-decenoyl-[acp] <=> a trans-Δ2-decenoyl-[acp] | intracellular | 5.3.3.14 | - | -
MNXR9199_i | a pseudouridine2605 in 23S rRNA <=> a 23S rRNA uridine2605 | intracellular | 5.4.99.22 | MetaCyc_GJU4_695_MONOMER or MetaCyc_GJU4_764_MONOMER | -
MNXR9881_i | 2 H2O + CTP(3-) <=> H(+) + 2 H(+) + CMP + 2 phosphate | intracellular | 3.6.1.5 | - | -
MNXR63871_i | ADP + single-stranded DNA + phosphate <=> a supercoiled duplex DNA + ATP | intracellular | - | MetaCyc_GJU4_528_MONOMER or MetaCyc_GJU4_586_MONOMER or MetaCyc_GJU4_749_MONOMER | -
MNXR20028_i | a 3'-terminal unsaturated sugar + a 5'-phosphopolynucleotide <=> a DNA containing abasic site | intracellular | 4.2.99.18 | MetaCyc_GJU4_737_MONOMER | -
MNXR61838_i | ATP + double-stranded DNA <=> a negatively supercoiled DNA + ADP + phosphate | intracellular | 5.99.1.3 | MetaCyc_GJU4_198_MONOMER or MetaCyc_GJU4_199_MONOMER or MetaCyc_GJU4_697_MONOMER or MetaCyc_GJU4_698_MONOMER | -
MNXR20040_i | a negatively supercoiled DNA <=> a relaxed DNA | intracellular | 5.99.1.2 | MetaCyc_GJU4_678_MONOMER | -
MNXR9193_i | a tRNA pseudouridine32 <=> a tRNA uridine32 | intracellular | 5.4.99.28 | MetaCyc_GJU4_695_MONOMER | -
MNXR9197_i | a 23S rRNA pseudouridine2457 <=> a 23S rRNA uridine2457 | intracellular | 5.4.99.20 | MetaCyc_GJU4_695_MONOMER | -
MNXR21745_i | a 23S rRNA pseudouridine955/2504/2580 <=> a 23S rRNA uridine955/2504/2580 | intracellular | 5.4.99.24 | MetaCyc_GJU4_695_MONOMER | -
MNXR9198_i | a 23S rRNA pseudouridine2604 <=> a uridine2604 in 23S rRNA | intracellular | 5.4.99.21 | MetaCyc_GJU4_695_MONOMER | -
MNXR21744_i | a 23S rRNA pseudouridine1911/1915/1917 <=> a 23S rRNA uridine1911/1915/1917 | intracellular | 5.4.99.23 | MetaCyc_GJU4_695_MONOMER | -
MNXR63859_i | double-stranded DNA <=> a 5'-phosphooligonucleotide | intracellular | 3.1.11.5 | MetaCyc_GJU4_34_MONOMER or MetaCyc_GJU4_674_MONOMER or MetaCyc_GJU4_675_MONOMER or MetaCyc_GJU4_687_MONOMER | -
MNXR19648_i | an AP(apurinic or apyrimidinic) site created by glycosylic bond cleavage <=> AP site removed from DNA | intracellular | 3.1.21.2 | MetaCyc_GJU4_658_MONOMER | -
MNXR62226_i | glycolaldehyde + 2-amino-6-(hydroxymethyl)-7,8-dihydropteridin-4-ol <=> 7,8-dihydromonapterin | intracellular | 4.1.2.25 | MetaCyc_GJU4_647_MONOMER | -
MNXR20621_i | 2 H2O + 2 a phenoxyl radical of a phenolic donor <=> a phenolic donor + hydrogen peroxide | intracellular | 1.11.1.7 | MetaCyc_GJU4_634_MONOMER | -
MNXR49336_i | peptidylproline (ω = 180) <=> peptidylproline (ω = 0) | intracellular | 5.2.1.8 | MetaCyc_GJU4_572_MONOMER | -
MNXR62026_i | (6S)-5,6,7,8-tetrahydrofolate + N-formylmethionyl-tRNA(fMet) <=> 10-formyltetrahydrofolate(2-) + L-methionyl-tRNA(fMet) | intracellular | 2.1.2.9 | MetaCyc_GJU4_561_MONOMER | -
MNXR63856_i | sn-glycerol 1-phosphate(2-) + a diacylglycerol prolipoprotein <=> a prolipoprotein + sn-glycerol 3-phosphate(2-) | intracellular | - | MetaCyc_GJU4_266_MONOMER | -
RXN-13805 | hexadecanedioyl-CoA: C37H60N7O19P3S + sn-glycerol 3-phosphate(2-) <=> CoA + 1-C16:0-DCA-2-LPA: C19H35O9P | intracellular | - | MetaCyc_GJU4_858_MONOMER | -
2'-Deoxyribonucleoside diphosphate:oxidized-thioredoxin 2'-oxidoreductase | thioredoxin + ribonucleoside diphosphate <=> thioredoxin disulfide + H2O + 2'-deoxyribonucleoside diphosphate | intracellular | 1.17.4.1 | MetaCyc_GJU4_880_MONOMER or MetaCyc_GJU4_881_MONOMER | -
MNXR64198_i | thioredoxin <=> thioredoxin disulfide + 2 e(-) | intracellular | - | - | -
MNXR63926_i | thioredoxin + alkyl hydroperoxide <=> thioredoxin disulfide + H2O + a primary alcohol | intracellular | 1.11.1.15 | MetaCyc_GJU4_634_MONOMER | -
MNXR61450_i | [protein]-disulfide + H2O + a primary alcohol <=> alkyl hydroperoxide + 2 peptidyl-cysteine | intracellular | 1.11.1.15 | MetaCyc_GJU4_634_MONOMER | -
MNXR5040_i | thioredoxin + hydrogen peroxide <=> thioredoxin disulfide + 2 H2O | intracellular | 1.11.1.16 | MetaCyc_GJU4_634_MONOMER | -
MNXR20822_i | a (R)-3-hydroxycerotoyl-[acp] <=> a trans-hexacos-2-enoyl-[acp] + H2O | intracellular | 2.3.1.- | - | -
MNXR24544_i | a (R)-3-hydroxylignoceroyl-[acp] <=> a trans-tetracos-2-enoyl-[acp] + H2O | intracellular | 2.3.1.- | - | -
MNXR24494_i | a (R)-3-hydroxyarachidoyl-[acp] <=> a trans-eicos-2-enoyl-[acp] + H2O | intracellular | 2.3.1.- | - | -
BIOMASS_REACTION | glycine + L-tyrosine zwitterion + L-aspartate(1-) + L-lysinium(1+) + L-threonine zwitterion + L-isoleucine zwitterion + L-leucine zwitterion + L-valine zwitterion + L-argininium(1+) + L-asparagine zwitterion + glutamate(1-) + L-glutamine zwitterion + L-proline + L-histidine zwitterion + L-alanine zwitterion + L-serine + L-cysteine zwitterion + L-methionine zwitterion + L-phenylalanine + L-tryptophan zwitterion + AMP + GMP(3-) + CMP + UMP(2-) + dAMP + dGMP(2-) + dCMP(2-) + dTMP + glycogen + ATP => ADP + phosphate + biomass | biomass | - | - | -
MNXR19827_i | polypeptide <=> 2 polypeptide | intracellular | 3.4.11.-, 3.4.11.2, 3.4.21.- | MetaCyc_GJU4_876_MONOMER | -
MNXR63367_i | a glucosylated glycogenin + UDP <=> a glucosylated glycogenin + UDP-D-glucose(2-) | intracellular | 2.4.1.11 | MetaCyc_GJU4_848_MONOMER | -
Phosphoprotein phosphohydrolase | H2O + a phosphoprotein <=> protein polypeptide chain + phosphate | intracellular | 3.1.3.16 | MetaCyc_GJU4_273_MONOMER | -
ATP:protein phosphotransferase | ATP + protein polypeptide chain <=> a phosphoprotein + ADP | intracellular | 2.7.1.13, 2.7.11.1, 2.7.11.10, 2.7.11.11, 2.7.11.12, 2.7.11.13, 2.7.11.17, 2.7.11.21, 2.7.11.22, 2.7.11.24, 2.7.11.25, 2.7.11.30, 2.7.11.8, 2.7.11.9, 2.7.12.1, 2.7.12.2 | MetaCyc_GJU4_150_MONOMER or MetaCyc_GJU4_315_MONOMER or MetaCyc_GJU4_710_MONOMER | -